Cardiolipin Biosynthesis CL(a-13:0/a-25:0/i-14:0/i-13:0) (SMP0045085, PW045989)

Organism: Homo sapiens
Category: Disease

Summary
Cardiolipin (CL) is an important component of the inner mitochondrial membrane where it constitutes about 20% of the total lipid composition. It is essential for the optimal function of numerous enzymes that are involved in mitochondrial energy metabolism. (Wikipedia) Cardiolipin biosynthesis occurs mainly in the mitochondria, but there also exists an alternative synthesis route for CDP-diacylglycerol that takes place in the endoplasmic reticulum. This second route may supplement this pathway. All membrane-localized enzymes are coloured dark green in the image. First, dihydroxyacetone phosphate (or glycerone phosphate) from glycolysis is used by the cytosolic enzyme glycerol-3-phosphate dehydrogenase [NAD(+)] to synthesize sn-glycerol 3-phosphate. Second, the mitochondrial outer membrane enzyme glycerol-3-phosphate acyltransferase esterifies an acyl-group to the sn-1 position of sn-glycerol 3-phosphate to form 1-acyl-sn-glycerol 3-phosphate (lysophosphatidic acid or LPA). Third, the enzyme 1-acyl-sn-glycerol-3-phosphate acyltransferase converts LPA into phosphatidic acid (PA or 1,2-diacyl-sn-glycerol 3-phosphate) by esterifying an acyl-group to the sn-2 position of the glycerol backbone. PA is then transferred to the inner mitochondrial membrane to continue cardiolipin synthesis. Fourth, magnesium-dependent phosphatidate cytidylyltransferase catalyzes the conversion of PA into CDP-diacylglycerol. Fifth, CDP-diacylglycerol--glycerol-3-phosphate 3-phosphatidyltransferase synthesizes phosphatidylglycerophosphate (PGP). Sixth, phosphatidylglycerophosphatase and protein-tyrosine phosphatase dephosphorylates PGP to form phosphatidylglycerol (PG). Last, cardiolipin synthase catalyzes the synthesis of cardiolipin by transferring a phosphatidyl group from a second CDP-diacylglycerol to PG. It requires a divalent metal cation cofactor. Newly synthesized cardiolipins undergo remodeling, a process carried out by the enzyme tafazzin. A mutated tafazzin gene disrupts this post-synthetic remodeling and causes Barth syndrome (BTHS), an X-linked human disease (PMID: 16973164). BTHS patients seem to lack acyl specificity and consequently, many potential cardiolipin species can exist (PMID: 16226238).

Steps
1. NADH + Dihydroxyacetone phosphate + Hydrogen Ion => NAD + Glycerol 3-phosphate; catalyst: Glycerol-3-phosphate dehydrogenase [NAD(+)], cytoplasmic (GPD1)
2. Anteisotridecanoyl-CoA + Glycerol 3-phosphate => Coenzyme A + LPA(a-13:0/0:0); catalyst: Glycerol-3-phosphate acyltransferase 1, mitochondrial (GPAM)
3. Anteisopentacosanoyl-CoA + LPA(a-13:0/0:0) => Coenzyme A + PA(a-13:0/a-25:0); catalyst: 1-acyl-sn-glycerol-3-phosphate acyltransferase epsilon (AGPAT5)
4. Cytidine triphosphate + PA(a-13:0/a-25:0) => CDP-DG(a-13:0/a-25:0) + Pyrophosphate; catalyst: Phosphatidate cytidylyltransferase 2 (CDS2); EC 2.7.7.41
5. CDP-DG(a-13:0/a-25:0) + Glycerol 3-phosphate => PGP(a-13:0/a-25:0) + Cytidine monophosphate; catalyst: CDP-diacylglycerol--glycerol-3-phosphate 3-phosphatidyltransferase, mitochondrial (PGS1); EC 2.7.8.5
6. PGP(a-13:0/a-25:0) + Water => PG(a-13:0/a-25:0) + Phosphate; catalyst: Phosphatidylglycerophosphatase and protein-tyrosine phosphatase 1 (PTPMT1)
7. CDP-DG(i-14:0/i-13:0) + PG(a-13:0/a-25:0) => CL(a-13:0/a-25:0/i-14:0/i-13:0) + Cytidine monophosphate; catalyst: Cardiolipin synthase (CRLS1)

Linked pathways
Glycolysis via Dihydroxyacetone phosphate

Proteins
Phosphatidate cytidylyltransferase 2 (CDS2, O95674); Cardiolipin synthase (CRLS1, Q9UJA2); CDP-diacylglycerol--glycerol-3-phosphate 3-phosphatidyltransferase, mitochondrial (PGS1, Q32NB8); Glycerol-3-phosphate acyltransferase 1, mitochondrial (GPAM, Q9HCL2); Glycerol-3-phosphate dehydrogenase [NAD(+)], cytoplasmic (GPD1, P21695); Phosphatidylglycerophosphatase and protein-tyrosine phosphatase 1 (PTPMT1, Q8WUK0); 1-acyl-sn-glycerol-3-phosphate acyltransferase epsilon (AGPAT5, Q9NUQ2)

Metabolites
Anteisopentacosanoyl-CoA; Anteisotridecanoyl-CoA; CDP-DG(a-13:0/a-25:0); CDP-DG(i-14:0/i-13:0); CL(a-13:0/a-25:0/i-14:0/i-13:0); Coenzyme A; Cytidine monophosphate; Cytidine triphosphate; Dihydroxyacetone phosphate; Glycerol 3-phosphate; Hydrogen Ion; LPA(a-13:0/0:0); NAD; NADH; PA(a-13:0/a-25:0); PG(a-13:0/a-25:0); PGP(a-13:0/a-25:0); Phosphate; Pyrophosphate; Water

References
PMID 16678169, PMID 21173190, PMID 22409430, PMID 18238778, PMID 16460752, PMID 24549054, PMID 7772607, PMID 14702039, PMID 17974005